Nicotinate and nicotinamide metabolism in Streptococcus pneumoniae (strain 670-6B)
Subsystem of Path2Models BMID000000140300, a genome-scale metabolic model of Streptococcus pneumoniae (strain 670-6B). It holds 17 reactions and 14 genes.
The model assigns no subsystems; reactions are grouped by the KEGG pathway of their KEGG reaction, so a group may be only a fragment of its pathway. Arrows are two-way because the pipeline did not curate directions.

- H(+) + hydrogen peroxide + Iminoaspartate ⇌ dioxygen + L-aspartate(1-) in the intracellular. L-aspartate:oxygen oxidoreductase (EC 1.4.3.16), no gene assigned.
- Iminoaspartate + glycerone phosphate ⇌ 2 H2O + quinolinate(2-) + phosphate in the intracellular. glycerone phosphate:iminosuccinate alkyltransferase (cyclizing) (EC 2.5.1.72), no gene assigned.
- 2 H(+) + 5-phosphoribosyl diphosphate + quinolinate(2-) ⇌ diphosphate(3-) + CO(2) + nicotinate beta-D-ribonucleotide in the intracellular. Nicotinate-nucleotide:pyrophosphate phosphoribosyltransferase (carboxylating) (EC 2.4.2.19), encoded by SP670_2095 or MetaCyc_GHX7_2125_MONOMER.
- H(+) + nicotinate beta-D-ribonucleotide + ATP ⇌ diphosphate(3-) + deamido-NAD(2-) in the intracellular. ATP:nicotinamide-nucleotide adenylyltransferase (EC 2.7.7.1, 2.7.7.18), encoded by SP670_1840 or MetaCyc_GHX7_1833_MONOMER.
- H(+) + diphosphate(3-) + AMP + NAD(+) ⇌ NH4(+) + ATP + deamido-NAD(2-) in the intracellular. deamido-NAD+:ammonia ligase (AMP-forming) (EC 6.3.1.5, 6.3.5.1), encoded by SP670_0878 or MetaCyc_GHX7_874_MONOMER.
- H2O + ATP + deamido-NAD(2-) + L-glutamine zwitterion ⇌ H(+) + diphosphate(3-) + AMP + NAD(+) + L-glutamate in the intracellular. Deamido-NAD+:L-glutamine amido-ligase (AMP-forming) (EC 6.3.1.5, 6.3.5.1), encoded by SP670_0878.
- H(+) + ATP + beta-nicotinamide D-ribonucleotide ⇌ diphosphate(3-) + NAD(+) in the intracellular. ATP:nicotinamide-nucleotide adenylyltransferase (EC 2.7.7.1, 2.7.7.18), encoded by SP670_1840.
- H(+) + NADP(+) + ADP ⇌ ATP + NAD(+) in the intracellular. ATP:NAD+ 2'-phosphotransferase (EC 2.7.1.23), encoded by SP670_1241 or MetaCyc_GHX7_1236_MONOMER.
- NADPH + NAD(+) ⇌ NADH(2-) + NADP(+) in the intracellular. NADPH:NAD+ oxidoreductase (EC 1.6.1.1, 1.6.1.2), encoded by SP670_1241.
- H2O + NAD(+) ⇌ H(+) + nicotinamide + ADP-D-ribose in the intracellular. NAD nucleosidase, mitochondrial (EC 3.2.2.5, 3.2.2.6, 3.5.1.-), no gene assigned.
- H(+) + nicotinamide + alpha-D-ribose 1-phosphate(2-) ⇌ beta-nicotinamide D-riboside + phosphate in the intracellular. N-Ribosylnicotinamide:orthophosphate ribosyltransferase (EC 2.4.2.1), encoded by SP670_1490 or SP670_1495.
- H2O + nicotinamide ⇌ NH4(+) + nicotinate in the intracellular. Nicotinamide amidohydrolase (EC 3.5.1.19), encoded by MetaCyc_GHX7_512_MONOMER.
- H(+) + nicotinate + alpha-D-ribose 1-phosphate(2-) ⇌ beta-D-ribosylnicotinate + phosphate in the intracellular. Nicotinate D-ribonucleoside:orthophosphate ribosyltransferase (EC 2.4.2.1), encoded by SP670_1490 or SP670_1495.
- H(+) + nicotinate + 5-phosphoribosyl diphosphate ⇌ diphosphate(3-) + nicotinate beta-D-ribonucleotide in the intracellular. Nicotinate D-ribonucleotide:diphosphate phosphoribosyltransferase (EC 2.4.2.11), encoded by SP670_0877 or MetaCyc_GHX7_873_MONOMER.
- H2O + beta-nicotinamide D-ribonucleotide ⇌ NH4(+) + nicotinate beta-D-ribonucleotide in the intracellular. Nicotinamide-D-ribonucleotide amidohydrolase (EC 3.5.1.42), encoded by MetaCyc_GHX7_2042_MONOMER.
- H2O + beta-nicotinamide D-ribonucleotide ⇌ H(+) + nicotinamide + D-ribose 5-phosphate in the intracellular. Nicotinamide D-ribonucleotide phosphoribohydrolase (EC 3.2.2.14), no gene assigned.
- H2O + NAD(+) ⇌ 2 H(+) + AMP + beta-nicotinamide D-ribonucleotide in the intracellular. NAD+ phosphohydrolase (EC 3.6.1.22, 3.6.1.9, 6.5.1.2), no gene assigned.